Organism: Homo sapiens
Category: Metabolic

## Description
A triglyceride (TG, triacylglycerol, TAG, or triacylglyceride) is an ester derived from glycerol and three fatty acids. Triglycerides are the main constituents of body fat in humans and other animals, as well as vegetable fat. They are also present in the blood to enable the bidirectional transference of adipose fat and blood glucose from the liver, and are a major component of human skin oils. (Wikipedia) De novo biosynthesis of triglycerides is also known as the phosphatidic acid pathway, and it is mainly associated with the liver and adipose tissue. All membrane-localized enzymes are coloured dark green in the image. First, dihydroxyacetone phosphate (or glycerone phosphate) from glycolysis is used by the cytosolic enzyme glycerol-3-phosphate dehydrogenase [NAD(+)] to synthesize sn-glycerol 3-phosphate. Second, the mitochondrial outer membrane enzyme glycerol-3-phosphate acyltransferase esterifies an acyl-group to the sn-1 position of sn-glycerol 3-phosphate to form 1-acyl-sn-glycerol 3-phosphate (lysophosphatidic acid or LPA). The next three steps are localized to the endoplasmic reticulum membrane. The enzyme 1-acyl-sn-glycerol-3-phosphate acyltransferase converts LPA into phosphatidic acid (1,2-diacyl-sn-glycerol 3-phosphate) by esterifying an acyl-group to the sn-2 position of the glycerol backbone. Next, magnesium-dependent phosphatidate phosphatase catalyzes the conversion of phosphatidic acid into diacylglycerol. Last, the enzyme diacylglycerol O-acyltransferase synthesizes triacylglycerol from diacylglycerol and a fatty acyl-CoA.

## Steps
1. NADH + Dihydroxyacetone phosphate + Hydrogen Ion => NAD + Glycerol 3-phosphate; catalyst: Glycerol-3-phosphate dehydrogenase [NAD(+)], cytoplasmic (GPD1)
2. Palmitoleyl-CoA + Glycerol 3-phosphate => Coenzyme A + LPA(16:1(9Z)/0:0); catalyst: Glycerol-3-phosphate acyltransferase 1, mitochondrial (GPAM)
3. LPA(16:1(9Z)/0:0) + Dihomo-gamma-Linolenoyl-CoA => Coenzyme A + PA(16:1(9Z)/20:3(8Z,11Z,14Z)); catalyst: 1-acyl-sn-glycerol-3-phosphate acyltransferase alpha (AGPAT1)
4. Water + PA(16:1(9Z)/20:3(8Z,11Z,14Z)) => Phosphate + DG(16:1(9Z)/20:3(8Z,11Z,14Z)/0:0); catalyst: Phosphatidate phosphatase LPIN1 (LPIN1)
5. Docosahexaenoyl-CoA + DG(16:1(9Z)/20:3(8Z,11Z,14Z)/0:0) => Coenzyme A + TG(16:1(9Z)/20:3(8Z,11Z,14Z)/22:6(4Z,7Z,10Z,13Z,16Z,19Z)); catalyst: Diacylglycerol O-acyltransferase 1 (DGAT1)

## Linked pathways
Glycolysis via Dihydroxyacetone phosphate

## Proteins
Glycerol-3-phosphate acyltransferase 1, mitochondrial (GPAM, Q9HCL2); Glycerol-3-phosphate dehydrogenase [NAD(+)], cytoplasmic (GPD1, P21695); 1-acyl-sn-glycerol-3-phosphate acyltransferase alpha (AGPAT1, Q99943); Diacylglycerol O-acyltransferase 1 (DGAT1, O75907); Phosphatidate phosphatase LPIN1 (LPIN1, Q14693)

## Metabolites
Coenzyme A; DG(16:1(9Z)/20:3(8Z,11Z,14Z)/0:0); Dihomo-gamma-Linolenoyl-CoA; Dihydroxyacetone phosphate; Docosahexaenoyl-CoA; Glycerol 3-phosphate; Hydrogen Ion; LPA(16:1(9Z)/0:0); NAD; NADH; PA(16:1(9Z)/20:3(8Z,11Z,14Z)); Palmitoleyl-CoA; Phosphate; TG(16:1(9Z)/20:3(8Z,11Z,14Z)/22:6(4Z,7Z,10Z,13Z,16Z,19Z)); Water

## References
PMID 18238778, PMID 21873652, PMID 16214399, PMID 8944226, PMID 24549054, PMID 7772607, PMID 14702039, PMID 17974005

Pathway: De Novo Triacylglycerol Biosynthesis TG(16:1(9Z)/20:3(8Z,11Z,14Z)/22:6(4Z,7Z,10Z,13Z,16Z,19Z)) (SMP0032907, PW033807)